Peptidoglycan biosynthesis in Chloroflexus aggregans DSM 9485
Subsystem of KBase model GCF_000021945.1, a genome-scale metabolic model of Chloroflexus aggregans DSM 9485. It holds 7 reactions and 6 genes.
The model file names no subsystems; reactions are grouped by the subsystem or pathway that their identifiers have in BiGG, VMH, KEGG or MetaCyc, so a group may be only a fragment of its pathway.

1. Undecaprenyl-diphosphate phosphohydrolase (rxn03901_c0), EC 3.6.1.27
   H2O + Bactoprenyl diphosphate → Phosphate + 2 H+ + Undecaprenylphosphate  (cytosol)
   Genes: CAGG_RS04205
   KEGG R05627

2. UDPMurAc(oyl-L-Ala-D-gamma-Glu-L-Lys-D-Ala-D-Ala):undecaprenyl-phosphate phospho-N-acetylmuramoyl-pentapeptide-transferase (rxn03903_c0), EC 2.7.8.13
   Undecaprenylphosphate + UDPMurAc(oyl-L-Ala-D-gamma-Glu-L-Lys-D-Ala-D-Ala) ⇌ UMP + MurAc(oyl-L-Ala-D-gamma-Glu-L-Lys-D-Ala-D-Ala)-diphospho- undecaprenol  (cytosol)
   Genes: CAGG_RS14200
   KEGG R05629

3. UDP-N-acetylmuramoyl-L-alanyl-gamma-D-glutamyl-meso-2,6-diaminopimeloyl-D-alanyl-D-alanine:undecaprenyl-phosphate phospho-N-acetylmuramoyl-pentapeptide-transferase (rxn03904_c0), EC 2.7.8.13
   Undecaprenylphosphate + UDP-N-acetylmuramoyl-L-alanyl-D-glutamyl-6-carboxy-L-lysyl-D-alanyl- D-alanine ⇌ UMP + Undecaprenyl-diphospho-N-acetylmuramoyl-L-alanyl-D-glutamyl-meso-2-6-diaminopimeloyl-D-alanyl-D-alanine  (cytosol)
   Genes: CAGG_RS14200
   KEGG R05630

4. UDP-N-acetyl-D-glucosamine:undecaprenyl-diphospho-N-acetylmuramoyl-L-alanyl-gamma-D-glutamyl-meso-2,6-diaminopimeloyl-D-alanyl-D-alanine 4-beta-N-acetylglucosaminlytransferase (rxn03408_c0), EC 2.4.1.227
   UDP-N-acetylglucosamine + Undecaprenyl-diphospho-N-acetylmuramoyl-L-alanyl-D-glutamyl-meso-2-6-diaminopimeloyl-D-alanyl-D-alanine ⇌ UDP + Undecaprenyl-diphospho-N-acetylmuramoyl--N-acetylglucosamine-L-ala-D-glu-meso-2-6-diaminopimeloyl-D-ala-D-ala  (cytosol)
   Genes: CAGG_RS14220
   KEGG R05032

5. Undecaprenyl-diphospho-N-acetylmuramoyl-(N-acetylglucosamine)- (rxn03409_c0), EC 6.3.1.2
   ATP + NH3 + Undecaprenyl-diphospho-N-acetylmuramoyl--N-acetylglucosamine-L-ala-D-glu-meso-2-6-diaminopimeloyl-D-ala-D-ala → ADP + Phosphate + H+ + Undecaprenyl-diphospho-N-acetylmuramoyl-(N-acetylglucosamine)-L-alanyl-D-glutaminyl-meso-2,6-diaminopimeloyl-D-alanyl-D-alanine  (cytosol)
   Genes: CAGG_RS08890 and CAGG_RS13245 and CAGG_RS02050

6. UDP-N-acetyl-D-glucosamine:N-acetyl-alpha-D-muramyl(oyl-L-Ala-gamma-D-Glu-L-Lys-D-Ala-D-Ala)-diphosphoundecaprenol 4-beta-N-acetylglucosaminlytransferase (rxn03933_c0), EC 2.4.1.227
   UDP-N-acetylglucosamine + MurAc(oyl-L-Ala-D-gamma-Glu-L-Lys-D-Ala-D-Ala)-diphospho- undecaprenol ⇌ UDP + Undecaprenyl-diphospho-N-acetylmuramoyl-(N-acetylglucosamine)-L-alanyl-gamma-D-glutamyl-L-lysyl-D-alanyl-D-alanine  (cytosol)
   Genes: CAGG_RS14220
   KEGG R05662

7. Undecaprenyl-diphospho-N-acetylmuramoyl-(N-acetylglucosamine)-L-alanyl-gamma-D-glutamyl-L-lysyl-D-alanyl-D-alanine:ammonia ligase (ADP-forming) (rxn03407_c0), EC 6.3.5.-
   ATP + NH3 + Undecaprenyl-diphospho-N-acetylmuramoyl-(N-acetylglucosamine)-L-alanyl-gamma-D-glutamyl-L-lysyl-D-alanyl-D-alanine → ADP + Phosphate + H+ + Undecaprenyl-diphospho-N-acetylmuramoyl-(N-acetylglucosamine)-L-alanyl-D-isoglutaminyl-L-lysyl-D-alanyl-D-alanine  (cytosol)
   Genes: CAGG_RS08890 and CAGG_RS13245 and CAGG_RS02050
   KEGG R05030